Vitamin A metabolism in Campylobacter jejuni subsp jejuni 129 258
Subsystem of AGORA2 Campylobacter jejuni subsp jejuni 129 258, a genome-scale metabolic model of Campylobacter jejuni subsp jejuni 129 258, version 2.01. It holds 4 reactions and 4 genes.

- NAD+ + All-trans-Retinol ⇌ H+ + NADH + All-trans-Retinal in the cytosol. Retinol Dehydrogenase (All-Trans) (EC 1.1.1.1, 1.1.1.105), encoded by CJE1_RS02455. Rhea 21287; KEGG R02124; MetaNetX MNXR103439.
- All-trans-Retinol ⇌ 11-cis-retinol in the cytosol. Retinol Isomerase (11-Cis) (EC 5.2.1.7), encoded by WP_002855528.1. MetaNetX MNXR104002.
- Palmitoyl-CoA (n-C16:0CoA) + 11-cis-retinol ⇌ 11-Cis-Retinyl-Palmitate + CoA in the cytosol. Long-Chain-Alcohol O-Fatty-Acyltransferase (EC 2.3.1.75, 2.3.1.76, 2.3.1.135), encoded by WP_002868842.1 or CJE1_RS06870. KEGG R08381.
- Acyl coenzyme A + All-trans-Retinol ⇌ Retinyl Ester + CoA + H+ in the cytosol. Acyl-CoA:retinol O-acyltransferase, encoded by CJE1_RS06870 or WP_002868842.1.

Genes: WP_002868842.1, CJE1_RS06870, CJE1_RS02455, WP_002855528.1